Model Exported from COBRA Toolbox (emilpaulitz/PCM): MetaCyc:pyrimidine deoxyribonucleotides de novo biosynthesis II
Organism: Arabidopsis thaliana
5 reactions and 3 genes.

1. ATP:dTDP phosphotransferase (R02093), EC 2.7.4.6
   Adenosine 5-triphosphate + H+, proton + dTDP <-> Adenosine 5-diphosphate + dTTP  (chloroplast)
   Genes: NDPK3 or NDPK2 or AT4G23900

2. ATP:dTMP phosphotransferase (R02094), EC 2.7.4.12, 2.7.4.9
   Adenosine 5-triphosphate + H+, proton + dTMP -> Adenosine 5-diphosphate + dTDP  (chloroplast)
   Note: Imported from aragem model, gpr from Uniprot

3. dUTP nucleotidohydrolase (R02100), EC 3.6.1.23
   H2O, water + H+, proton + dUTP -> Diphosphate, Pyrophosphate + dUMP  (chloroplast)
   Genes: unknown gene
   Note: Evidence and GPR from Uniprot or BRENDA

4. UTP:formate 2'-oxidoreductase (R11635), EC 1.1.98.6
   Formate + Uridine triphosphate + H+, proton -> H2O, water + CO2, carbon dioxide + dUTP  (chloroplast)
   Note: Evidence and GPR from Uniprot or BRENDA

5. dCTP aminohydrolase (R02325), EC 3.5.4.13
   H2O, water + dCTP -> Ammonia + 3 H+, proton + dUTP  (chloroplast)
   Note: Evidence and GPR from Uniprot or BRENDA